One subsystem of 722438.5 (emmamglass/PATHGENN), a genome-scale metabolic model of Mycoplasmoides pneumoniae FH: 20 reactions and 16 genes.
The model file names no subsystems; reactions are grouped by the subsystem or pathway that their identifiers have in BiGG, VMH, KEGG or MetaCyc, so a group may be only a fragment of its pathway.
The model names genes by KEGG entries, such as phb:HYN04_09505. These are probably homologs, not this organism's own genes.

- Ethanol + NAD <=> Acetaldehyde + NADH + H+ in the cytosol. ALCOHOL-DEHYDROG-RXN (EC 1.1.1.1, 1.1.1.71), encoded by phb:HYN04_09505.
- TPP + Acetaldehyde => 2-Hydroxyethyl-ThPP in the cytosol. rxn00544 (EC 4.1.1.1), no gene assigned.
- Lipoamide + 2-Hydroxyethyl-ThPP <=> TPP + S-Acetyldihydrolipoamide in the cytosol. 2-(alpha-Hydroxyethyl)thiamine diphosphate:lipoamide (EC 1.2.4.1), encoded by mpn:MPN392 or mpn:MPN393.
- Pyruvate + TPP + H+ => CO2 + 2-Hydroxyethyl-ThPP in the cytosol. pyruvate dehydrogenase E1 component alpha subunit (EC 1.2.4.1, 2.2.1.6, 4.1.1.1), encoded by mpn:MPN392 or mpn:MPN393.
- Dihydrolipoamide + Acetyl-CoA <=> CoA + S-Acetyldihydrolipoamide in the cytosol. DIHYDLIPACETRANS-RXN (EC 2.3.1.12), encoded by mpn:MPN391.
- ALPHA-D-GLUCOSE + Protein N-pros-phosphohistidine <=> 6-O-phosphonato-alpha-D-glucopyranose + Protein histidine in the cytosol. Protein-N(pai)-phosphohistidine:sugar N(pai)-phosphotransferase (EC 2.7.1.69), encoded by mpm:MPNA2070.
- 6-O-phosphonato-alpha-D-glucopyranose <=> 6-O-phosphonato-beta-D-fructofuranose in the cytosol. RXN-6182 (EC 5.3.1.9), encoded by mpm:MPNA2500.
- 6-O-phosphonato-beta-D-fructofuranose + ATP <=> 1,6-di-O-phosphonato-beta-D-fructofuranose + ADP + H+ in the cytosol. 6-phosphofructokinase (EC 2.7.1.11), encoded by mpn:MPN302.
- 1,6-di-O-phosphonato-beta-D-fructofuranose <=> Glycerone-phosphate + Glyceraldehyde3-phosphate in the cytosol. 1,6-Diphosphofructose aldolase (EC 4.1.2.13), encoded by mpm:MPNA0250.
- Glyceraldehyde3-phosphate <=> Glycerone-phosphate in the cytosol. Triosephosphate Isomerase (EC 5.3.1.1), encoded by mpn:MPN629.
- NAD + Phosphate + Glyceraldehyde3-phosphate <=> 1,3-Bisphospho-D-glycerate + NADH + H+ in the cytosol. 3-phosphoglyceraldehyde dehydrogenase (EC 1.2.1.12, 1.2.1.59), encoded by mpn:MPN430.
- 3-Phosphoglycerate + ATP <=> ADP + 1,3-Bisphospho-D-glycerate in the cytosol. 3-PGK (EC 2.7.2.3), encoded by mpj:MPNE_0502.
- D-glucose-6-phosphate <=> beta-D-Glucose 6-phosphate in the cytosol. Glucose-6-Phosphate Isomerase (EC 5.1.3.15, 5.3.1.9), encoded by mpm:MPNA2500.
- beta-D-Glucose 6-phosphate <=> D-fructose-6-phosphate in the cytosol. Glucose-6-Phosphate Isomerase (EC 5.3.1.9), encoded by mpm:MPNA2500.
- 3-Phosphoglycerate <=> 2-Phospho-D-glycerate in the cytosol. 2-Phospho-D-glycerate 2,3-phosphomutase (EC 5.4.2.1, 5.4.2.11, 5.4.2.12), encoded by mpm:MPNA6280.
- 2-Phospho-D-glycerate <=> H2O + Phosphoenolpyruvate in the cytosol. 14-3-2-protein (EC 4.2.1.11), encoded by mpn:MPN606.
- ADP + Phosphoenolpyruvate + H+ <=> ATP + Pyruvate in the cytosol. ATP:pyruvate 2-O-phosphotransferase (EC 2.7.1.40), encoded by mpn:MPN303.
- L-Lactate + NAD <=> NADH + Pyruvate + H+ in the cytosol. (S)-Lactate:NAD+ oxidoreductase (EC 1.1.1.27), encoded by mpn:MPN674.
- Dihydrolipoamide-E + NAD <=> Enzyme N6-(lipoyl)lysine + NADH + H+ in the cytosol. Enzyme N6-(Dihydrolipoyl)Lysine:Nad+ Oxidoreductase; Dihydrolipoyl Dehydrogenase (EC 1.8.1.4), encoded by mpj:MPNE_0452.
- D-Glucose => beta-D-Glucose in the cytosol. D-Glucose 1-Epimerase (EC 5.1.3.3), no gene assigned.

Genes: mpn:MPN392, mpn:MPN393, phb:HYN04_09505, mpn:MPN302, mpm:MPNA2070, mpn:MPN430, mpm:MPNA2500, mpn:MPN629, mpj:MPNE_0502, mpm:MPNA6280, mpn:MPN303, mpn:MPN391, mpn:MPN606, mpn:MPN674, mpj:MPNE_0452, mpm:MPNA0250

Subsystem: Glycolysis / Gluconeogenesis